Enterobacter-Hormaechei (paromita98/RECONSTRUCTION-OF-GENOME-SCALE-METABOLIC-MODEL): fatty acid biosynthesis initiation I
Organism: Enterobacter hormaechei
12 reactions and 8 genes.

reaction | equation | compartment | EC | gene rule | PMID
rxn05321_c0: Acetyl-CoA carbon-dioxide ligase | Acetyl-CoA + carboxybiotin => Malonyl-CoA + BIOT | cytosol | 2.1.3.15 | NZ_CP035385_1_3320623_3319721 and NZ_CP035385_1_834628_835584 | -
rxn05465_c0: Malonyl-CoA:[acyl-carrier-protein] S-malonyltransferase | Malonyl-CoA + ACP => CoA + Malonyl-acyl-carrierprotein- | cytosol | 2.3.1.86 | NZ_CP035385_1_2785004_2783322 | -
rxn05343_c0: Octanoyl-[acyl-carrier protein]:malonyl-[acyl-carrier-protein] C-acyltransferase (decarboxylating) | H+ + Octanoyl-ACP + Malonyl-acyl-carrierprotein- => CO2 + 3-oxodecanoyl-acp + ACP | cytosol | 2.3.1.179, 2.3.1.41 | NZ_CP035385_1_1709717_1710667 or NZ_CP035385_1_1712845_1714083 or NZ_CP035385_1_2785004_2783322 or NZ_CP035385_1_3328157_3326952 or NZ_CP035385_1_4512008_4513222 | -
rxn05349_c0: acetyl-CoA:[acyl-carrier-protein] S-acetyltransferase | Acetyl-CoA + ACP <=> CoA + Acetyl-ACP | cytosol | 2.3.1.180 | NZ_CP035385_1_1199557_1203021 | -
rxn05347_c0: Acyl-[acyl-carrier-protein]:malonyl-[acyl-carrier-protein] C-acyltransferase (decarboxylating) | H+ + Malonyl-acyl-carrierprotein- + Acetyl-ACP => CO2 + Acetoacetyl-ACP + ACP | cytosol | 2.3.1.179, 2.3.1.41 | NZ_CP035385_1_1709717_1710667 or NZ_CP035385_1_1712845_1714083 or NZ_CP035385_1_2785004_2783322 or NZ_CP035385_1_3328157_3326952 or NZ_CP035385_1_4512008_4513222 | -
rxn05344_c0: Tetradecanoyl-[acyl-carrier protein]:malonyl-[acyl-carrier-protein] C-acyltransferase (decarboxylating) | H+ + Myristoyl-ACP + Malonyl-acyl-carrierprotein- => CO2 + 3-oxohexadecanoyl-acp + ACP | cytosol | 2.3.1.179, 2.3.1.41 | NZ_CP035385_1_1709717_1710667 or NZ_CP035385_1_1712845_1714083 or NZ_CP035385_1_2785004_2783322 or NZ_CP035385_1_3328157_3326952 or NZ_CP035385_1_4512008_4513222 | -
rxn05345_c0: dodecanoyl-[acyl-carrier-protein]:malonyl-[acyl-carrier-protein] C-acyltransferase (decarboxylating) | H+ + Dodecanoyl-ACP + Malonyl-acyl-carrierprotein- => CO2 + 3-oxotetradecanoyl-acp + ACP | cytosol | 2.3.1.179, 2.3.1.41 | NZ_CP035385_1_1709717_1710667 or NZ_CP035385_1_1712845_1714083 or NZ_CP035385_1_2785004_2783322 or NZ_CP035385_1_3328157_3326952 or NZ_CP035385_1_4512008_4513222 | -
rxn05346_c0: butyryl-[acyl-carrier protein]:malonyl-[acyl-carrier-protein] C-acyltransferase (decarboxylating) | H+ + Butyryl-ACP + Malonyl-acyl-carrierprotein- => CO2 + 3-Oxohexanoyl-[acp] + ACP | cytosol | 2.3.1.179, 2.3.1.41 | NZ_CP035385_1_1709717_1710667 or NZ_CP035385_1_1712845_1714083 or NZ_CP035385_1_2785004_2783322 or NZ_CP035385_1_3328157_3326952 or NZ_CP035385_1_4512008_4513222 | -
rxn05348_c0: Decanoyl-[acyl-carrier protein]:malonyl-[acyl-carrier-protein] C-acyltransferase (decarboxylating) | H+ + Decanoyl-ACP + Malonyl-acyl-carrierprotein- => CO2 + 3-oxododecanoyl-acp + ACP | cytosol | 2.3.1.179, 2.3.1.41 | NZ_CP035385_1_1709717_1710667 or NZ_CP035385_1_1712845_1714083 or NZ_CP035385_1_2785004_2783322 or NZ_CP035385_1_3328157_3326952 or NZ_CP035385_1_4512008_4513222 | -
rxn05350_c0: hexanoyl-[acyl-carrier protein]:malonyl-[acyl-carrier-protein] C-acyltransferase (decarboxylating) | H+ + Hexanoyl-ACP + Malonyl-acyl-carrierprotein- => CO2 + 3-oxooctanoyl-acp + ACP | cytosol | 2.3.1.179, 2.3.1.41 | NZ_CP035385_1_1709717_1710667 or NZ_CP035385_1_1712845_1714083 or NZ_CP035385_1_2785004_2783322 or NZ_CP035385_1_3328157_3326952 or NZ_CP035385_1_4512008_4513222 | -
rxn08766_c0: beta-ketoacyl-ACP synthase (2) | H+ + Acetyl-CoA + Malonyl-acyl-carrierprotein- => CO2 + CoA + Acetoacetyl-ACP | cytosol | 2.3.1.180 | NZ_CP035385_1_1709717_1710667 | -
rxn06673_c0: Acetyl-CoA:carbon-dioxide ligase (ADP-forming) | Acetyl-CoA + Carboxybiotin-carboxyl-carrier protein => Malonyl-CoA + Holo-[carboxylase] | cytosol | 2.1.3.15 | NZ_CP035385_1_3320623_3319721 and NZ_CP035385_1_834628_835584 | -